AGORA2 Staphylococcus aureus CA 347: Pentose phosphate pathway
Organism: Staphylococcus aureus CA 347
21 reactions and 21 genes.

reaction | equation | compartment | EC | gene rule | PMID
Deoxyribokinase | ATP + 2-deoxy-D-ribose → 2-deoxy-D-ribose 5-phosphate(2-) + ADP + proton | cytosol | 2.7.1.15 | CA347_RS01400 | -
2-Deoxy-D-ribose-5-phosphate acetaldehyde-lyase | 2-deoxy-D-ribose 5-phosphate(2-) ⇌ Acetaldehyde + Glyceraldehyde 3-phosphate | cytosol | 4.1.2.4 | CA347_RS11450 or CA347_RS00760 | -
Transaldolase | Glyceraldehyde 3-phosphate + Sedoheptulose 7-phosphate ⇌ D-Erythrose 4-phosphate + D-Fructose 6-phosphate | cytosol | 2.2.1.2 | 1323661.3.1742_41.peg | -
Sedoheptulose 1,7-bisphosphate D-glyceraldehyde-3-phosphate-lyase | Sedoheptulose 1,7-bisphosphate ⇌ Dihydroxyacetone phosphate + D-Erythrose 4-phosphate | cytosol | 4.1.2.13 | CA347_RS11385 or CA347_RS13910 | -
Transketolase | D-Erythrose 4-phosphate + D-xylulose 5-phosphate(2-) ⇌ D-Fructose 6-phosphate + Glyceraldehyde 3-phosphate | cytosol | 2.2.1.1 | 1323661.3.1251_42.peg or 1323661.3.90_43.peg or 1323661.3.91_44.peg | -
Transketolase | alpha-D-Ribose 5-phosphate + D-xylulose 5-phosphate(2-) ⇌ Glyceraldehyde 3-phosphate + Sedoheptulose 7-phosphate | cytosol | 2.2.1.1 | 1323661.3.1251_42.peg or 1323661.3.90_43.peg or 1323661.3.91_44.peg | -
ATPSedoheptulose 7-phosphate 1-phosphotransferase | ATP + Sedoheptulose 7-phosphate → ADP + proton + Sedoheptulose 1,7-bisphosphate | cytosol | 2.7.1.11 | CA347_RS08740 | -
2-Deoxy-D-Ribose 1-Phosphate 1, 5-Phosphomutase Ec:5.4.2.7 | 2-Deoxy-D-ribose 1-phosphate ⇌ 2-deoxy-D-ribose 5-phosphate(2-) | cytosol | 5.4.2.7 | CA347_RS00765 | -
beta-D-Glucose-6-phosphateNADP+ 1-oxoreductase | beta-D-glucose 6-phosphate + Nicotinamide adenine dinucleotide phosphate ⇌ 6-phospho-D-glucono-1,5-lactone + proton + Nicotinamide adenine dinucleotide phosphate - reduced | cytosol | 1.1.1.49 | 1323661.3.1474_46.peg | -
6-Phosphogluconolactonase | 6-phospho-D-glucono-1,5-lactone + Water → 6-Phospho-D-gluconate + proton | cytosol | 3.1.1.31 | 1323661.3.1941_32.peg | -
Phosphogluconate Dehydrogenase | 6-Phospho-D-gluconate + Nicotinamide adenine dinucleotide phosphate → Carbon dioxide + Nicotinamide adenine dinucleotide phosphate - reduced + D-ribulose 5-phosphate(2-) | cytosol | 1.1.1.351, 1.1.1.44 | 1323661.3.1479_18.peg | -
Ribulose 5-Phosphate 3-Epimerase | D-ribulose 5-phosphate(2-) ⇌ D-xylulose 5-phosphate(2-) | cytosol | 5.1.3.1 | CA347_RS05855 | -
Ribose-5-Phosphate Isomerase | alpha-D-Ribose 5-phosphate ⇌ D-ribulose 5-phosphate(2-) | cytosol | 5.3.1.6 | CA347_RS12495 | -
glucose 6-phosphate dehydrogenase | D-Glucose 6-phosphate + Nicotinamide adenine dinucleotide phosphate → 6-phospho-D-glucono-1,5-lactone + proton + Nicotinamide adenine dinucleotide phosphate - reduced | cytosol | - | 1323661.3.1474_46.peg | -
gluconokinase | ATP + D-gluconate → 6-Phospho-D-gluconate + ADP + proton | cytosol | 2.7.1.12 | CA347_RS13390 | -
Phosphopentomutase | alpha-D-Ribose 1-phosphate ⇌ alpha-D-Ribose 5-phosphate | cytosol | 5.4.2.-, 5.4.2.2, 5.4.2.7 | CA347_RS00765 | -
Phosphoribosylpyrophosphate Synthetase | ATP + alpha-D-Ribose 5-phosphate ⇌ AMP + proton + 5-Phospho-alpha-D-ribose 1-diphosphate | cytosol | 2.7.6.1 | CA347_RS02545 | -
Ribokinase | ATP + D-ribose → ADP + proton + alpha-D-Ribose 5-phosphate | cytosol | 2.7.1.15 | CA347_RS01400 | -
D-Ribulokinase | ATP + D-ribulose → ADP + proton + D-ribulose 5-phosphate(2-) | cytosol | 2.7.1.47 | CA347_RS02875 | -
L-ribulokinase (L-ribulose) | ATP + L-Ribulose → ADP + proton + L-Ribulose 5-phosphate | cytosol | 2.7.1.16 | CA347_RS02875 | -
Xylitol Dehydrogenase (D-Xyulose-Forming) | Nicotinamide adenine dinucleotide + xylitol ⇌ proton + Nicotinamide adenine dinucleotide - reduced + D-xylulose | cytosol | 1.1.1.9 | CA347_RS01335 or CA347_RS01315 | -